One subsystem of ecModel_batch (SysBioChalmers/EnzymeConstrained_humanModels), a genome-scale metabolic model of Homo sapiens: 968 reactions and 56 genes (part 4 of 7).

462. Production of 3-Hydroxyoctadecadienoylcarnitine (No2)
   0.0057438 prot_Q8TCG5 [extracellular] + pmet_C182OHc [cytosol] -> CoA [cytosol] + 3-Hydroxyoctadecadienoylcarnitine [cytosol]
   Genes: CPT1C

463. Production of 3-Hydroxyoctadecadienoylcarnitine (No3)
   0.0057438 prot_Q92523 [extracellular] + pmet_C182OHc [cytosol] -> CoA [cytosol] + 3-Hydroxyoctadecadienoylcarnitine [cytosol]
   Genes: CPT1B

464. Production of 3-Hydroxyhexadecanoylcarnitinec (reversible) (No2)
   0.0057438 prot_Q8TCG5 [extracellular] + pmet_C16OHc_REV [cytosol] -> L-carnitine [cytosol] + 3-Hydroxyhexadecanoyl Coenzyme A [cytosol]
   Genes: CPT1C

465. Production of 3-Hydroxyhexadecanoylcarnitinec (reversible) (No3)
   0.0057438 prot_Q92523 [extracellular] + pmet_C16OHc_REV [cytosol] -> L-carnitine [cytosol] + 3-Hydroxyhexadecanoyl Coenzyme A [cytosol]
   Genes: CPT1B

466. Production of 3-Hydroxyhexadecanoylcarnitinec (No2)
   0.0057438 prot_Q8TCG5 [extracellular] + pmet_C16OHc [cytosol] -> CoA [cytosol] + 3-Hydroxyhexadecanoylcarnitine [cytosol]
   Genes: CPT1C

467. Production of 3-Hydroxyhexadecanoylcarnitinec (No3)
   0.0057438 prot_Q92523 [extracellular] + pmet_C16OHc [cytosol] -> CoA [cytosol] + 3-Hydroxyhexadecanoylcarnitine [cytosol]
   Genes: CPT1B

468. Production of Suberylcarnitine (reversible) (No2)
   0.0057438 prot_Q8TCG5 [extracellular] + pmet_C8DCc_REV [cytosol] -> L-carnitine [cytosol] + Suberyl Coenzyme A [cytosol]
   Genes: CPT1C

469. Production of Suberylcarnitine (reversible) (No3)
   0.0057438 prot_Q92523 [extracellular] + pmet_C8DCc_REV [cytosol] -> L-carnitine [cytosol] + Suberyl Coenzyme A [cytosol]
   Genes: CPT1B

470. Thioesterification of Sebacoylcoa for Release into Cytosol (No1)
   H2O [peroxisome] + Sebacoyl Coenzyme A [peroxisome] + 1.5964e-07 prot_O14734 [extracellular] -> CoA [peroxisome] + H+ [peroxisome] + Sebacicacid [peroxisome]
   Genes: ACOT8

471. Formation of 3-Hydroxy-Sebacoyl Coa (arm)
   H2O + O2 + Sebacoyl Coenzyme A -> pmet_3OHSEBCOAx  (peroxisome)
   Genes: (EHHADH and ACOX1) or (ECH1 and ACOX1)

472. Formation of 3-Hydroxy-Sebacoyl Coa (No1)
   1.5288e-07 prot_Q08426 [extracellular] + 1.5288e-07 prot_Q15067 [extracellular] + pmet_3OHSEBCOAx [peroxisome] -> H2O2 [peroxisome] + 3-Hydroxy-Sebacoyl Coenzyme A [peroxisome]
   Genes: EHHADH and ACOX1

473. Formation of 3-Hydroxy-Sebacoyl Coa (No2)
   12.8601 prot_Q15067 [extracellular] + 12.8601 prot_Q13011 [extracellular] + pmet_3OHSEBCOAx [peroxisome] -> H2O2 [peroxisome] + 3-Hydroxy-Sebacoyl Coenzyme A [peroxisome]
   Genes: ECH1 and ACOX1

474. Beta Oxidation of Long Chain Fatty Acid (arm)
   4 CoA + 4 H2O + 4 NAD+ + 4 O2 + palmitoyl-CoA -> pmet_FAOXC16080x  (peroxisome)
   Genes: (ACAA1 and HSD17B4 and ACOX1) or (ACAA1 and EHHADH and ACOX1)

475. Beta Oxidation of Long Chain Fatty Acid (No1)
   3.5613e-06 prot_Q15067 [extracellular] + 3.5613e-06 prot_P09110 [extracellular] + 3.5613e-06 prot_P51659 [extracellular] + pmet_FAOXC16080x [peroxisome] -> 4 acetyl-CoA [peroxisome] + 4 H+ [peroxisome] + 4 H2O2 [peroxisome] + 4 NADH [peroxisome] + octanoyl-CoA [peroxisome]
   Genes: ACAA1 and HSD17B4 and ACOX1

476. Fatty Acid Beta Oxidation (C8->C6), Peroxisomal (No1)
   CoA [peroxisome] + H2O [peroxisome] + NAD+ [peroxisome] + O2 [peroxisome] + octanoyl-CoA [peroxisome] + 1.5288e-07 prot_Q08426 [extracellular] + 1.5288e-07 prot_Q15067 [extracellular] + 1.5288e-07 prot_P09110 [extracellular] + 1.5288e-07 prot_P51659 [extracellular] -> acetyl-CoA [peroxisome] + H+ [peroxisome] + H2O2 [peroxisome] + hexanoyl-CoA [peroxisome] + NADH [peroxisome]
   Genes: ACAA1 and EHHADH and HSD17B4 and ACOX1

477. Fatty Acid Beta Oxidation (C6->C4), Peroxisomal (No1)
   CoA [peroxisome] + H2O [peroxisome] + hexanoyl-CoA [peroxisome] + NAD+ [peroxisome] + O2 [peroxisome] + 1.5288e-07 prot_Q08426 [extracellular] + 1.5288e-07 prot_Q15067 [extracellular] + 1.5288e-07 prot_P09110 [extracellular] + 1.5288e-07 prot_P51659 [extracellular] -> acetyl-CoA [peroxisome] + butyryl-CoA [peroxisome] + H+ [peroxisome] + H2O2 [peroxisome] + NADH [peroxisome]
   Genes: ACAA1 and EHHADH and HSD17B4 and ACOX1

478. Beta Oxidation of Long Chain Fatty Acid (No2)
   6.1151e-07 prot_Q08426 [extracellular] + 6.1151e-07 prot_Q15067 [extracellular] + 6.1151e-07 prot_P09110 [extracellular] + pmet_FAOXC16080x [peroxisome] -> 4 acetyl-CoA [peroxisome] + 4 H+ [peroxisome] + 4 H2O2 [peroxisome] + 4 NADH [peroxisome] + octanoyl-CoA [peroxisome]
   Genes: ACAA1 and EHHADH and ACOX1

479. Fatty Acid Beta Oxidation (C16->C14), Peroxisomal (No1)
   CoA [peroxisome] + H2O [peroxisome] + NAD+ [peroxisome] + O2 [peroxisome] + palmitoyl-CoA [peroxisome] + 1.5288e-07 prot_Q08426 [extracellular] + 1.5288e-07 prot_Q15067 [extracellular] + 1.5288e-07 prot_P09110 [extracellular] + 1.5288e-07 prot_P51659 [extracellular] -> acetyl-CoA [peroxisome] + H+ [peroxisome] + H2O2 [peroxisome] + myristoyl-CoA [peroxisome] + NADH [peroxisome]
   Genes: ACAA1 and EHHADH and HSD17B4 and ACOX1

480. Fatty Acid Beta Oxidation (C14->C12), Peroxisomal (No1)
   CoA [peroxisome] + H2O [peroxisome] + myristoyl-CoA [peroxisome] + NAD+ [peroxisome] + O2 [peroxisome] + 1.5288e-07 prot_Q08426 [extracellular] + 1.5288e-07 prot_Q15067 [extracellular] + 1.5288e-07 prot_P09110 [extracellular] + 1.5288e-07 prot_P51659 [extracellular] -> acetyl-CoA [peroxisome] + H+ [peroxisome] + H2O2 [peroxisome] + lauroyl-CoA [peroxisome] + NADH [peroxisome]
   Genes: ACAA1 and EHHADH and HSD17B4 and ACOX1

481. Fatty Acid Beta Oxidation (C12->C10), Peroxisomal (No1)
   CoA [peroxisome] + H2O [peroxisome] + lauroyl-CoA [peroxisome] + NAD+ [peroxisome] + O2 [peroxisome] + 1.5288e-07 prot_Q08426 [extracellular] + 1.5288e-07 prot_Q15067 [extracellular] + 1.5288e-07 prot_P09110 [extracellular] + 1.5288e-07 prot_P51659 [extracellular] -> acetyl-CoA [peroxisome] + decanoyl-CoA [peroxisome] + H+ [peroxisome] + H2O2 [peroxisome] + NADH [peroxisome]
   Genes: ACAA1 and EHHADH and HSD17B4 and ACOX1

482. Fatty Acid Beta Oxidation (C10->C8), Peroxisomal (No1)
   CoA [peroxisome] + decanoyl-CoA [peroxisome] + H2O [peroxisome] + NAD+ [peroxisome] + O2 [peroxisome] + 1.5288e-07 prot_Q08426 [extracellular] + 1.5288e-07 prot_Q15067 [extracellular] + 1.5288e-07 prot_P09110 [extracellular] + 1.5288e-07 prot_P51659 [extracellular] -> acetyl-CoA [peroxisome] + H+ [peroxisome] + H2O2 [peroxisome] + NADH [peroxisome] + octanoyl-CoA [peroxisome]
   Genes: ACAA1 and EHHADH and HSD17B4 and ACOX1

483. Carnitine Dimethyl Nonanoyl Transferase, Revsible, Peroxisomal (reversible) (No2)
   7.215e-06 prot_P43155 [extracellular] + pmet_CSNAT2x_REV [peroxisome] -> L-carnitine [peroxisome] + 4,8-Dimethylnonanoyl Coenzyme A [peroxisome]
   Genes: CRAT

484. Carnitine Dimethyl Nonanoyl Transferase, Revsible, Peroxisomal (No2)
   7.215e-06 prot_P43155 [extracellular] + pmet_CSNAT2x [peroxisome] -> CoA [peroxisome] + 4,8-dimethylnonanoylcarnitine [peroxisome]
   Genes: CRAT

485. Thioesterification of Succinyl Coenzyme A for Release into Cytosol (No1)
   H2O [peroxisome] + succinyl-CoA [peroxisome] + 1.462e-06 prot_O14734 [extracellular] -> CoA [peroxisome] + H+ [peroxisome] + succinate [peroxisome]
   Genes: ACOT8

486. Formation of 3-Hydroxy-Adipoyl Coa (arm)
   H2O + O2 + Adipoyl Coenzyme A -> pmet_3HADICOAx  (peroxisome)
   Genes: (EHHADH and ACOX1) or (ECH1 and ACOX1)

487. Formation of 3-Hydroxy-Adipoyl Coa (No1)
   1.5288e-07 prot_Q08426 [extracellular] + 1.5288e-07 prot_Q15067 [extracellular] + pmet_3HADICOAx [peroxisome] -> H2O2 [peroxisome] + 3-Hydroxy-Adipoyl Coenzyme A [peroxisome]
   Genes: EHHADH and ACOX1

488. Formation of 3-Hydroxy-Adipoyl Coa (No2)
   12.8601 prot_Q15067 [extracellular] + 12.8601 prot_Q13011 [extracellular] + pmet_3HADICOAx [peroxisome] -> H2O2 [peroxisome] + 3-Hydroxy-Adipoyl Coenzyme A [peroxisome]
   Genes: ECH1 and ACOX1

489. Production of Hexadecanedioylcarnitine (reversible) (No2)
   0.0057438 prot_Q8TCG5 [extracellular] + pmet_C16DCc_REV [cytosol] -> L-carnitine [cytosol] + Hexadecanedioyl Coenzyme A [cytosol]
   Genes: CPT1C

490. Production of Hexadecanedioylcarnitine (reversible) (No3)
   0.0057438 prot_Q92523 [extracellular] + pmet_C16DCc_REV [cytosol] -> L-carnitine [cytosol] + Hexadecanedioyl Coenzyme A [cytosol]
   Genes: CPT1B

491. Production of Hexadecanedioylcarnitine (No2)
   0.0057438 prot_Q8TCG5 [extracellular] + pmet_C16DCc [cytosol] -> CoA [cytosol] + Hexadecanedioic Acid Mono-L-Carnitine Ester [cytosol]
   Genes: CPT1C

492. Production of Hexadecanedioylcarnitine (No3)
   0.0057438 prot_Q92523 [extracellular] + pmet_C16DCc [cytosol] -> CoA [cytosol] + Hexadecanedioic Acid Mono-L-Carnitine Ester [cytosol]
   Genes: CPT1B

493. Production of 3-Hydroxy Hexadecadienoyl Carnitine (reversible) (No2)
   0.0057438 prot_Q8TCG5 [extracellular] + pmet_C162OHc_REV [cytosol] -> L-carnitine [cytosol] + 3-Hydroxy Trans7,10-Hexadecadienoyl Coenzyme A [cytosol]
   Genes: CPT1C

494. Production of 3-Hydroxy Hexadecadienoyl Carnitine (reversible) (No3)
   0.0057438 prot_Q92523 [extracellular] + pmet_C162OHc_REV [cytosol] -> L-carnitine [cytosol] + 3-Hydroxy Trans7,10-Hexadecadienoyl Coenzyme A [cytosol]
   Genes: CPT1B

495. Production of 3-Hydroxy Hexadecadienoyl Carnitine (No2)
   0.0057438 prot_Q8TCG5 [extracellular] + pmet_C162OHc [cytosol] -> CoA [cytosol] + 3-Hydroxy Trans7,10-Hexadecadienoyl Carnitine [cytosol]
   Genes: CPT1C

496. Production of 3-Hydroxy Hexadecadienoyl Carnitine (No3)
   0.0057438 prot_Q92523 [extracellular] + pmet_C162OHc [cytosol] -> CoA [cytosol] + 3-Hydroxy Trans7,10-Hexadecadienoyl Carnitine [cytosol]
   Genes: CPT1B

497. Production of 3-Hydroxyhexadecenoylcarnitine (reversible) (No2)
   0.0057438 prot_Q8TCG5 [extracellular] + pmet_C161OHc_REV [cytosol] -> L-carnitine [cytosol] + 3-Hydroxyhexadecenoyl Coenzyme A [cytosol]
   Genes: CPT1C

498. Production of 3-Hydroxyhexadecenoylcarnitine (reversible) (No3)
   0.0057438 prot_Q92523 [extracellular] + pmet_C161OHc_REV [cytosol] -> L-carnitine [cytosol] + 3-Hydroxyhexadecenoyl Coenzyme A [cytosol]
   Genes: CPT1B

499. Production of 3-Hydroxyhexadecenoylcarnitine (No2)
   0.0057438 prot_Q8TCG5 [extracellular] + pmet_C161OHc [cytosol] -> CoA [cytosol] + 3-Hydroxyhexadecenoylcarnitine [cytosol]
   Genes: CPT1C

500. Production of 3-Hydroxyhexadecenoylcarnitine (No3)
   0.0057438 prot_Q92523 [extracellular] + pmet_C161OHc [cytosol] -> CoA [cytosol] + 3-Hydroxyhexadecenoylcarnitine [cytosol]
   Genes: CPT1B

501. Production of 3-Hydroxytetradecanoylcarnitine (reversible) (No2)
   0.0057438 prot_Q8TCG5 [extracellular] + pmet_C14OHc_REV [cytosol] -> L-carnitine [cytosol] + (S)-3-hydroxytetradecanoyl-CoA [cytosol]
   Genes: CPT1C

502. Production of 3-Hydroxytetradecanoylcarnitine (reversible) (No3)
   0.0057438 prot_Q92523 [extracellular] + pmet_C14OHc_REV [cytosol] -> L-carnitine [cytosol] + (S)-3-hydroxytetradecanoyl-CoA [cytosol]
   Genes: CPT1B

503. Production of 3-Hydroxytetradecanoylcarnitine (No2)
   0.0057438 prot_Q8TCG5 [extracellular] + pmet_C14OHc [cytosol] -> CoA [cytosol] + 3-Hydroxy-Tetradecanoyl Carnitine [cytosol]
   Genes: CPT1C

504. Production of 3-Hydroxytetradecanoylcarnitine (No3)
   0.0057438 prot_Q92523 [extracellular] + pmet_C14OHc [cytosol] -> CoA [cytosol] + 3-Hydroxy-Tetradecanoyl Carnitine [cytosol]
   Genes: CPT1B

505. Production of 3-Hydroxytetradeca Dienoyl Carnitine (reversible) (No2)
   0.0057438 prot_Q8TCG5 [extracellular] + pmet_C142OHc_REV [cytosol] -> L-carnitine [cytosol] + 3-Hydroxy Trans5,8Tetradecadienoyl Coenzyme A [cytosol]
   Genes: CPT1C

506. Production of 3-Hydroxytetradeca Dienoyl Carnitine (reversible) (No3)
   0.0057438 prot_Q92523 [extracellular] + pmet_C142OHc_REV [cytosol] -> L-carnitine [cytosol] + 3-Hydroxy Trans5,8Tetradecadienoyl Coenzyme A [cytosol]
   Genes: CPT1B

507. Production of 3-Hydroxytetradeca Dienoyl Carnitine (No2)
   0.0057438 prot_Q8TCG5 [extracellular] + pmet_C142OHc [cytosol] -> CoA [cytosol] + 3-Hydroxy Trans5,8Tetradecadienoyl Carnitine [cytosol]
   Genes: CPT1C

508. Production of 3-Hydroxytetradeca Dienoyl Carnitine (No3)
   0.0057438 prot_Q92523 [extracellular] + pmet_C142OHc [cytosol] -> CoA [cytosol] + 3-Hydroxy Trans5,8Tetradecadienoyl Carnitine [cytosol]
   Genes: CPT1B

509. Production of Tetradecadienoylcarnitine (reversible) (No2)
   0.0057438 prot_Q8TCG5 [extracellular] + pmet_C142CPT1_REV [cytosol] -> L-carnitine [cytosol] + Tetradecadienoyl Coenzyme A [cytosol]
   Genes: CPT1C

510. Production of Tetradecadienoylcarnitine (reversible) (No3)
   0.0057438 prot_Q92523 [extracellular] + pmet_C142CPT1_REV [cytosol] -> L-carnitine [cytosol] + Tetradecadienoyl Coenzyme A [cytosol]
   Genes: CPT1B

511. Production of Tetradecadienoylcarnitine (No2)
   0.0057438 prot_Q8TCG5 [extracellular] + pmet_C142CPT1 [cytosol] -> CoA [cytosol] + Tetradecadienoyl Carnitine [cytosol]
   Genes: CPT1C

512. Production of Tetradecadienoylcarnitine (No3)
   0.0057438 prot_Q92523 [extracellular] + pmet_C142CPT1 [cytosol] -> CoA [cytosol] + Tetradecadienoyl Carnitine [cytosol]
   Genes: CPT1B

513. Production of 3-Hydroxytetradecenoyl Carnitine (reversible) (No2)
   0.0057438 prot_Q8TCG5 [extracellular] + pmet_C141OHc_REV [cytosol] -> L-carnitine [cytosol] + 3-Hydroxy Tetradecenoyl-7 Coenzyme A [cytosol]
   Genes: CPT1C

514. Production of 3-Hydroxytetradecenoyl Carnitine (reversible) (No3)
   0.0057438 prot_Q92523 [extracellular] + pmet_C141OHc_REV [cytosol] -> L-carnitine [cytosol] + 3-Hydroxy Tetradecenoyl-7 Coenzyme A [cytosol]
   Genes: CPT1B

515. Production of 3-Hydroxytetradecenoyl Carnitine (No2)
   0.0057438 prot_Q8TCG5 [extracellular] + pmet_C141OHc [cytosol] -> CoA [cytosol] + 3-Hydroxy Tetradecenoyl-7-Carnitine [cytosol]
   Genes: CPT1C

516. Production of 3-Hydroxytetradecenoyl Carnitine (No3)
   0.0057438 prot_Q92523 [extracellular] + pmet_C141OHc [cytosol] -> CoA [cytosol] + 3-Hydroxy Tetradecenoyl-7-Carnitine [cytosol]
   Genes: CPT1B

517. Production of Myristoylcarnitine (reversible) (No2)
   0.0057438 prot_Q8TCG5 [extracellular] + pmet_C140CPT1_REV [cytosol] -> L-carnitine [cytosol] + myristoyl-CoA [cytosol]
   Genes: CPT1C

518. Production of Myristoylcarnitine (reversible) (No3)
   0.0057438 prot_Q92523 [extracellular] + pmet_C140CPT1_REV [cytosol] -> L-carnitine [cytosol] + myristoyl-CoA [cytosol]
   Genes: CPT1B

519. Production of Myristoylcarnitine (No2)
   0.0057438 prot_Q8TCG5 [extracellular] + pmet_C140CPT1 [cytosol] -> CoA [cytosol] + tetradecanoylcarnitine [cytosol]
   Genes: CPT1C

520. Production of Myristoylcarnitine (No3)
   0.0057438 prot_Q92523 [extracellular] + pmet_C140CPT1 [cytosol] -> CoA [cytosol] + tetradecanoylcarnitine [cytosol]
   Genes: CPT1B

521. Production of 3-Ohdodecanoylcarnitinec (reversible) (No2)
   0.0057438 prot_Q8TCG5 [extracellular] + pmet_C12OHc_REV [cytosol] -> L-carnitine [cytosol] + (S)-3-hydroxydodecanoyl-CoA [cytosol]
   Genes: CPT1C

522. Production of 3-Ohdodecanoylcarnitinec (reversible) (No3)
   0.0057438 prot_Q92523 [extracellular] + pmet_C12OHc_REV [cytosol] -> L-carnitine [cytosol] + (S)-3-hydroxydodecanoyl-CoA [cytosol]
   Genes: CPT1B

523. Production of 3-Ohdodecanoylcarnitinec (No2)
   0.0057438 prot_Q8TCG5 [extracellular] + pmet_C12OHc [cytosol] -> CoA [cytosol] + 3-Hydroxydodecanoylcarnitine [cytosol]
   Genes: CPT1C

524. Production of 3-Ohdodecanoylcarnitinec (No3)
   0.0057438 prot_Q92523 [extracellular] + pmet_C12OHc [cytosol] -> CoA [cytosol] + 3-Hydroxydodecanoylcarnitine [cytosol]
   Genes: CPT1B

525. Production of Dodecanoylcarnitine (reversible) (No2)
   0.0057438 prot_Q8TCG5 [extracellular] + pmet_C120CPT1_REV [cytosol] -> lauroyl-CoA [cytosol] + L-carnitine [cytosol]
   Genes: CPT1C

526. Production of Dodecanoylcarnitine (reversible) (No3)
   0.0057438 prot_Q92523 [extracellular] + pmet_C120CPT1_REV [cytosol] -> lauroyl-CoA [cytosol] + L-carnitine [cytosol]
   Genes: CPT1B

527. Production of Dodecanoylcarnitine (No2)
   0.0057438 prot_Q8TCG5 [extracellular] + pmet_C120CPT1 [cytosol] -> CoA [cytosol] + Lauroyl Carnitine [cytosol]
   Genes: CPT1C

528. Production of Dodecanoylcarnitine (No3)
   0.0057438 prot_Q92523 [extracellular] + pmet_C120CPT1 [cytosol] -> CoA [cytosol] + Lauroyl Carnitine [cytosol]
   Genes: CPT1B

529. Production of 3-Ohdecanoylcarnitinec (reversible) (No2)
   0.0057438 prot_Q8TCG5 [extracellular] + pmet_C10OHc_REV [cytosol] -> L-carnitine [cytosol] + (S)-hydroxydecanoyl-CoA [cytosol]
   Genes: CPT1C

530. Production of 3-Ohdecanoylcarnitinec (reversible) (No3)
   0.0057438 prot_Q92523 [extracellular] + pmet_C10OHc_REV [cytosol] -> L-carnitine [cytosol] + (S)-hydroxydecanoyl-CoA [cytosol]
   Genes: CPT1B

531. Production of 3-Ohdecanoylcarnitinec (No2)
   0.0057438 prot_Q8TCG5 [extracellular] + pmet_C10OHc [cytosol] -> CoA [cytosol] + 3-Hydroxydecanoylcarnitine [cytosol]
   Genes: CPT1C

532. Production of 3-Ohdecanoylcarnitinec (No3)
   0.0057438 prot_Q92523 [extracellular] + pmet_C10OHc [cytosol] -> CoA [cytosol] + 3-Hydroxydecanoylcarnitine [cytosol]
   Genes: CPT1B

533. Production of Sebacoylcarnitine (reversible) (No2)
   0.0057438 prot_Q8TCG5 [extracellular] + pmet_C10DCc_REV [cytosol] -> L-carnitine [cytosol] + Sebacoyl Coenzyme A [cytosol]
   Genes: CPT1C

534. Production of Sebacoylcarnitine (reversible) (No3)
   0.0057438 prot_Q92523 [extracellular] + pmet_C10DCc_REV [cytosol] -> L-carnitine [cytosol] + Sebacoyl Coenzyme A [cytosol]
   Genes: CPT1B

535. Production of Sebacoylcarnitine (No2)
   0.0057438 prot_Q8TCG5 [extracellular] + pmet_C10DCc [cytosol] -> CoA [cytosol] + Sebacoyl Carnitine [cytosol]
   Genes: CPT1C

536. Production of Sebacoylcarnitine (No3)
   0.0057438 prot_Q92523 [extracellular] + pmet_C10DCc [cytosol] -> CoA [cytosol] + Sebacoyl Carnitine [cytosol]
   Genes: CPT1B

537. Production of Decanoylcarnitine (reversible) (No2)
   0.0057438 prot_Q8TCG5 [extracellular] + pmet_C100CPT1_REV [cytosol] -> decanoyl-CoA [cytosol] + L-carnitine [cytosol]
   Genes: CPT1C

538. Production of Decanoylcarnitine (reversible) (No3)
   0.0057438 prot_Q92523 [extracellular] + pmet_C100CPT1_REV [cytosol] -> decanoyl-CoA [cytosol] + L-carnitine [cytosol]
   Genes: CPT1B

539. Production of Decanoylcarnitine (No2)
   0.0057438 prot_Q8TCG5 [extracellular] + pmet_C100CPT1 [cytosol] -> CoA [cytosol] + Decanoyl Carnitine [cytosol]
   Genes: CPT1C

540. Production of Decanoylcarnitine (No3)
   0.0057438 prot_Q92523 [extracellular] + pmet_C100CPT1 [cytosol] -> CoA [cytosol] + Decanoyl Carnitine [cytosol]
   Genes: CPT1B

541. Carnitine O-Palmitoyltransferase (reversible) (No2)
   0.0057438 prot_Q8TCG5 [extracellular] + pmet_LNLNCACPT1_REV [cytosol] -> L-carnitine [cytosol] + linolenoyl-CoA [cytosol]
   Genes: CPT1C

542. Carnitine O-Palmitoyltransferase (reversible) (No3)
   0.0057438 prot_Q92523 [extracellular] + pmet_LNLNCACPT1_REV [cytosol] -> L-carnitine [cytosol] + linolenoyl-CoA [cytosol]
   Genes: CPT1B

543. Carnitine O-Palmitoyltransferase (No2)
   0.0057438 prot_Q8TCG5 [extracellular] + pmet_LNLNCACPT1 [cytosol] -> CoA [cytosol] + Alpha-Linolenyl Carnitine [cytosol]
   Genes: CPT1C

544. Carnitine O-Palmitoyltransferase (No3)
   0.0057438 prot_Q92523 [extracellular] + pmet_LNLNCACPT1 [cytosol] -> CoA [cytosol] + Alpha-Linolenyl Carnitine [cytosol]
   Genes: CPT1B

545. Carnitine O-Palmitoyltransferase (reversible) (No2)
   0.0057438 prot_Q8TCG5 [extracellular] + pmet_ELAIDCPT1_REV [cytosol] -> (2E)-octadecenoyl-CoA [cytosol] + L-carnitine [cytosol]
   Genes: CPT1C

546. Carnitine O-Palmitoyltransferase (reversible) (No3)
   0.0057438 prot_Q92523 [extracellular] + pmet_ELAIDCPT1_REV [cytosol] -> (2E)-octadecenoyl-CoA [cytosol] + L-carnitine [cytosol]
   Genes: CPT1B

547. Carnitine O-Palmitoyltransferase (No2)
   0.0057438 prot_Q8TCG5 [extracellular] + pmet_ELAIDCPT1 [cytosol] -> (9E)-octadecenoylcarnitine [cytosol] + CoA [cytosol]
   Genes: CPT1C

548. Carnitine O-Palmitoyltransferase (No3)
   0.0057438 prot_Q92523 [extracellular] + pmet_ELAIDCPT1 [cytosol] -> (9E)-octadecenoylcarnitine [cytosol] + CoA [cytosol]
   Genes: CPT1B

549. Transport of Octadecenoyl Coenzyme A into Mitochondrial Matrix (reversible) (No2)
   0.0057438 prot_Q8TCG5 [extracellular] + pmet_C181CPT1_REV [cytosol] -> L-carnitine [cytosol] + oleoyl-CoA [cytosol]
   Genes: CPT1C

550. Transport of Octadecenoyl Coenzyme A into Mitochondrial Matrix (reversible) (No3)
   0.0057438 prot_Q92523 [extracellular] + pmet_C181CPT1_REV [cytosol] -> L-carnitine [cytosol] + oleoyl-CoA [cytosol]
   Genes: CPT1B

551. Transport of Octadecenoyl Coenzyme A into Mitochondrial Matrix (No2)
   0.0057438 prot_Q8TCG5 [extracellular] + pmet_C181CPT1 [cytosol] -> CoA [cytosol] + octadecenoylcarnitine(5) [cytosol]
   Genes: CPT1C

552. Transport of Octadecenoyl Coenzyme A into Mitochondrial Matrix (No3)
   0.0057438 prot_Q92523 [extracellular] + pmet_C181CPT1 [cytosol] -> CoA [cytosol] + octadecenoylcarnitine(5) [cytosol]
   Genes: CPT1B

553. Carnitine O-Palmitoyltransferase (reversible) (No2)
   0.0057438 prot_Q8TCG5 [extracellular] + pmet_C161CPT12_REV [cytosol] -> L-carnitine [cytosol] + (2E)-hexadecenoyl-CoA [cytosol]
   Genes: CPT1C

554. Carnitine O-Palmitoyltransferase (reversible) (No3)
   0.0057438 prot_Q92523 [extracellular] + pmet_C161CPT12_REV [cytosol] -> L-carnitine [cytosol] + (2E)-hexadecenoyl-CoA [cytosol]
   Genes: CPT1B

555. Carnitine O-Palmitoyltransferase (No2)
   0.0057438 prot_Q8TCG5 [extracellular] + pmet_C161CPT12 [cytosol] -> CoA [cytosol] + hexadecenoylcarnitine(9) [cytosol]
   Genes: CPT1C

556. Carnitine O-Palmitoyltransferase (No3)
   0.0057438 prot_Q92523 [extracellular] + pmet_C161CPT12 [cytosol] -> CoA [cytosol] + hexadecenoylcarnitine(9) [cytosol]
   Genes: CPT1B

557. Production of Isovalerylcarnitine (reversible) (No2)
   0.0057438 prot_Q8TCG5 [extracellular] + pmet_C50CPT1_REV [cytosol] -> L-carnitine [cytosol] + isovaleryl-CoA [cytosol]
   Genes: CPT1C

558. Production of Isovalerylcarnitine (reversible) (No3)
   0.0057438 prot_Q92523 [extracellular] + pmet_C50CPT1_REV [cytosol] -> L-carnitine [cytosol] + isovaleryl-CoA [cytosol]
   Genes: CPT1B

559. Production of Isovalerylcarnitine (No2)
   0.0057438 prot_Q8TCG5 [extracellular] + pmet_C50CPT1 [cytosol] -> CoA [cytosol] + Isovaleryl Carnitine [cytosol]
   Genes: CPT1C

560. Production of Isovalerylcarnitine (No3)
   0.0057438 prot_Q92523 [extracellular] + pmet_C50CPT1 [cytosol] -> CoA [cytosol] + Isovaleryl Carnitine [cytosol]
   Genes: CPT1B

561. Aldehyde Dehydrogenase (Pristanal, NAD) (No1)
   H2O [cytosol] + NAD+ [cytosol] + 2(S)-pristanal [cytosol] + 7.9365e-05 prot_P51648 [extracellular] -> 2 H+ [cytosol] + NADH [cytosol] + pristanic acid [cytosol]
   Genes: ALDH3A2

562. Fatty-Acid- Coenzyme A Ligase (No1)
   ATP [cytosol] + CoA [cytosol] + pristanic acid [cytosol] + 0.0095785 prot_O14975 [extracellular] -> AMP [cytosol] + PPi [cytosol] + Pristanoyl Coenzyme A [cytosol]
   Genes: SLC27A2

563. Beta Oxidation of Long Chain Fatty Acid (Odd Chain) (No1)
   7 CoA [mitochondria] + 7 FAD [mitochondria] + 7 H2O [mitochondria] + heptadecanoyl-CoA [mitochondria] + 7 NAD+ [mitochondria] + 1.4468e-05 prot_P11310 [extracellular] -> 7 acetyl-CoA [mitochondria] + 7 FADH2 [mitochondria] + 7 H+ [mitochondria] + 7 NADH [mitochondria] + propanoyl-CoA [mitochondria]
   Genes: ACADM

564. Beta Oxidation of Fatty Acid (arm)
   5 CoA + 3 FAD + 5 H2O + linoleoyl-CoA + 5 NAD+ -> pmet_FAOXC182806m  (mitochondria)
   Genes: ACADM or ACADS

565. Beta Oxidation of Fatty Acid (No1)
   1.4468e-05 prot_P11310 [extracellular] + pmet_FAOXC182806m [mitochondria] -> 5 acetyl-CoA [mitochondria] + 3 FADH2 [mitochondria] + 5 H+ [mitochondria] + 5 NADH [mitochondria] + octanoyl-CoA [mitochondria]
   Genes: ACADM

566. Beta Oxidation of Fatty Acid (No2)
   6.825e-06 prot_P16219 [extracellular] + pmet_FAOXC182806m [mitochondria] -> 5 acetyl-CoA [mitochondria] + 3 FADH2 [mitochondria] + 5 H+ [mitochondria] + 5 NADH [mitochondria] + octanoyl-CoA [mitochondria]
   Genes: ACADS

567. Beta Oxidation of Fatty Acid (arm)
   (6Z,9Z)-octadecadienoyl-CoA + 5 CoA + 3 FAD + 5 H2O + 5 NAD+ -> pmet_FAOXC18280m  (mitochondria)
   Genes: ACADM or ACADS

568. Beta Oxidation of Fatty Acid (No1)
   1.4468e-05 prot_P11310 [extracellular] + pmet_FAOXC18280m [mitochondria] -> 5 acetyl-CoA [mitochondria] + 3 FADH2 [mitochondria] + 5 H+ [mitochondria] + 5 NADH [mitochondria] + octanoyl-CoA [mitochondria]
   Genes: ACADM

569. Beta Oxidation of Fatty Acid (No2)
   6.825e-06 prot_P16219 [extracellular] + pmet_FAOXC18280m [mitochondria] -> 5 acetyl-CoA [mitochondria] + 3 FADH2 [mitochondria] + 5 H+ [mitochondria] + 5 NADH [mitochondria] + octanoyl-CoA [mitochondria]
   Genes: ACADS

570. Beta Oxidation of Long Chain Fatty Acid (arm)
   CoA + eicosanoyl-CoA + FAD + H2O + NAD+ -> pmet_FAOXC200180m  (mitochondria)
   Genes: ACADM or ACADS

571. Beta Oxidation of Long Chain Fatty Acid (No1)
   1.4468e-05 prot_P11310 [extracellular] + pmet_FAOXC200180m [mitochondria] -> acetyl-CoA [mitochondria] + FADH2 [mitochondria] + H+ [mitochondria] + NADH [mitochondria] + stearoyl-CoA [mitochondria]
   Genes: ACADM

572. Beta Oxidation of Long Chain Fatty Acid (arm)
   CoA + FAD + H2O + NAD+ + stearoyl-CoA -> pmet_FAOXC180  (mitochondria)
   Genes: ACADM or ACADS

573. Beta Oxidation of Long Chain Fatty Acid (No1)
   1.4468e-05 prot_P11310 [extracellular] + pmet_FAOXC180 [mitochondria] -> acetyl-CoA [mitochondria] + FADH2 [mitochondria] + H+ [mitochondria] + NADH [mitochondria] + palmitoyl-CoA [mitochondria]
   Genes: ACADM

574. Beta Oxidation of Long Chain Fatty Acid (No2)
   6.825e-06 prot_P16219 [extracellular] + pmet_FAOXC180 [mitochondria] -> acetyl-CoA [mitochondria] + FADH2 [mitochondria] + H+ [mitochondria] + NADH [mitochondria] + palmitoyl-CoA [mitochondria]
   Genes: ACADS

575. Fatty Acid Beta Oxidation (C18->C18Oh), Mitochondrial (No1)
   FAD [mitochondria] + H2O [mitochondria] + stearoyl-CoA [mitochondria] + 2.3837e-06 prot_P49748 [extracellular] + 2.3837e-06 prot_P40939 [extracellular] -> FADH2 [mitochondria] + (S)-3-Hydroxyoctadecanoyl Coenzyme A [mitochondria]
   Genes: ACADVL and HADHA

576. Beta Oxidation of Long Chain Fatty Acid (No2)
   6.825e-06 prot_P16219 [extracellular] + pmet_FAOXC200180m [mitochondria] -> acetyl-CoA [mitochondria] + FADH2 [mitochondria] + H+ [mitochondria] + NADH [mitochondria] + stearoyl-CoA [mitochondria]
   Genes: ACADS

577. Beta Oxidation of Fatty Acid (arm)
   CoA + dihomo-gamma-linolenoyl-CoA + FAD + H2O + NAD+ -> pmet_FAOXC2031836m  (mitochondria)
   Genes: ACADM or ACADS

578. Beta Oxidation of Fatty Acid (No1)
   1.4468e-05 prot_P11310 [extracellular] + pmet_FAOXC2031836m [mitochondria] -> acetyl-CoA [mitochondria] + FADH2 [mitochondria] + gamma-linolenoyl-CoA [mitochondria] + H+ [mitochondria] + NADH [mitochondria]
   Genes: ACADM

579. Beta Oxidation of Fatty Acid (arm)
   5 CoA + gamma-linolenoyl-CoA + 5 H2O + 5 NAD+ + 2 O2 -> pmet_FAOXC183806m  (mitochondria)
   Genes: ACADM or ACADS

580. Beta Oxidation of Fatty Acid (No1)
   1.4468e-05 prot_P11310 [extracellular] + pmet_FAOXC183806m [mitochondria] -> 5 acetyl-CoA [mitochondria] + 5 H+ [mitochondria] + 2 H2O2 [mitochondria] + 5 NADH [mitochondria] + octanoyl-CoA [mitochondria]
   Genes: ACADM

581. Beta Oxidation of Fatty Acid (No2)
   6.825e-06 prot_P16219 [extracellular] + pmet_FAOXC183806m [mitochondria] -> 5 acetyl-CoA [mitochondria] + 5 H+ [mitochondria] + 2 H2O2 [mitochondria] + 5 NADH [mitochondria] + octanoyl-CoA [mitochondria]
   Genes: ACADS

582. Fatty Acid Beta Oxidation (C18:3->C16:3), Mitochondrial (No1)
   CoA [mitochondria] + FAD [mitochondria] + gamma-linolenoyl-CoA [mitochondria] + H2O [mitochondria] + NAD+ [mitochondria] + 6.825e-06 prot_P49748 [extracellular] + 6.825e-06 prot_P40939 [extracellular] + 6.825e-06 prot_P55084 [extracellular] -> acetyl-CoA [mitochondria] + FADH2 [mitochondria] + H+ [mitochondria] + NADH [mitochondria] + 4,7,10-Hexadecatrienoyl Coenzyme A [mitochondria]
   Genes: ACADVL and HADHA and HADHB

583. Fatty Acid Beta Oxidation (C16:3->C16:4), Mitochondrial (No1)
   FAD [mitochondria] + 4,7,10-Hexadecatrienoyl Coenzyme A [mitochondria] + 6.825e-06 prot_P49748 [extracellular] -> FADH2 [mitochondria] + 2,4,7,10-Hexadecatetraenoyl Coenzyme A [mitochondria]
   Genes: ACADVL

584. Fatty Acid Beta Oxidation (C16:4->C16:3), Mitochondrial (No1)
   H+ [mitochondria] + NADPH [mitochondria] + 2,4,7,10-Hexadecatetraenoyl Coenzyme A [mitochondria] + 2.924e-05 prot_Q16698 [extracellular] -> NADP+ [mitochondria] + 3,7,10-Hexadecatrienoyl Coenzyme A [mitochondria]
   Genes: DECR1

585. Isomerization (C16:3), Mitochondrial (No1)
   3,7,10-Hexadecatrienoyl Coenzyme A [mitochondria] + 1.0175e-05 prot_P42126 [extracellular] -> 2,7,10-Hexadecatrienoyl Coenzyme A [mitochondria]
   Genes: ECI1

586. Fatty Acid Beta Oxidation (C16:3->C14:2), Mitochondrial (No1)
   CoA [mitochondria] + H2O [mitochondria] + NAD+ [mitochondria] + 2,7,10-Hexadecatrienoyl Coenzyme A [mitochondria] + 1.8769e-05 prot_P40939 [extracellular] + 1.8769e-05 prot_P55084 [extracellular] -> acetyl-CoA [mitochondria] + H+ [mitochondria] + NADH [mitochondria] + 5,8-Tetradecadienoyl Coenzyme A [mitochondria]
   Genes: HADHA and HADHB

587. Fatty Acid Beta Oxidation (C14:2->C12:2), Mitochondrial (No1)
   CoA [mitochondria] + FAD [mitochondria] + H2O [mitochondria] + NAD+ [mitochondria] + 5,8-Tetradecadienoyl Coenzyme A [mitochondria] + 6.825e-06 prot_P49748 [extracellular] + 6.825e-06 prot_P40939 [extracellular] + 6.825e-06 prot_P55084 [extracellular] -> acetyl-CoA [mitochondria] + FADH2 [mitochondria] + H+ [mitochondria] + NADH [mitochondria] + 3,6-Dodecadienoyl Coenzyme A [mitochondria]
   Genes: ACADVL and HADHA and HADHB

588. Isomerization (C12:2), Mitochondrial (No1)
   3,6-Dodecadienoyl Coenzyme A [mitochondria] + 1.0175e-05 prot_P42126 [extracellular] -> 2,6-Dodecadienoyl Coenzyme A [mitochondria]
   Genes: ECI1

589. Fatty Acid Beta Oxidation (C12:2->C10:1), Mitochondrial (No1)
   CoA [mitochondria] + H2O [mitochondria] + NAD+ [mitochondria] + 2,6-Dodecadienoyl Coenzyme A [mitochondria] + 1.5288e-07 prot_P30084 [extracellular] + 1.5288e-07 prot_Q16836 [extracellular] + 1.5288e-07 prot_P42765 [extracellular] -> 4-cis-decenoyl-CoA [mitochondria] + acetyl-CoA [mitochondria] + H+ [mitochondria] + NADH [mitochondria]
   Genes: ECHS1 and HADH and ACAA2

590. Acyl Coenzyme A Oxidase (No1)
   4-cis-decenoyl-CoA [mitochondria] + O2 [mitochondria] + 12.8601 prot_Q15067 [extracellular] -> 2-trans-4-cis-decadienoyl-CoA [mitochondria] + H2O2 [mitochondria]
   Genes: ACOX1

591. Reduction (C10:2->C10:1), Mitochondrial (No1)
   2-trans-4-cis-decadienoyl-CoA [mitochondria] + H+ [mitochondria] + NADPH [mitochondria] + 2.924e-05 prot_Q16698 [extracellular] -> NADP+ [mitochondria] + trans-3-decenoyl-CoA [mitochondria]
   Genes: DECR1

592. Beta Oxidation of Fatty Acid (No2)
   6.825e-06 prot_P16219 [extracellular] + pmet_FAOXC2031836m [mitochondria] -> acetyl-CoA [mitochondria] + FADH2 [mitochondria] + gamma-linolenoyl-CoA [mitochondria] + H+ [mitochondria] + NADH [mitochondria]
   Genes: ACADS

593. Beta Oxidation Fatty Acid (arm)
   (8Z,11Z,14Z,17Z)-eicosatetraenoyl-CoA + CoA + FAD + H2O + NAD+ -> pmet_FAOXC204184m  (mitochondria)
   Genes: ACADM or ACADS

594. Beta Oxidation Fatty Acid (No1)
   1.4468e-05 prot_P11310 [extracellular] + pmet_FAOXC204184m [mitochondria] -> (6Z,9Z,12Z,15Z)-octadecatetraenoyl-CoA [mitochondria] + acetyl-CoA [mitochondria] + FADH2 [mitochondria] + H+ [mitochondria] + NADH [mitochondria]
   Genes: ACADM

595. Beta Oxidation of Fatty Acid (arm)
   (6Z,9Z,12Z,15Z)-octadecatetraenoyl-CoA + 5 CoA + FAD + 5 H2O + 5 NAD+ -> pmet_FAOXC18480m  (mitochondria)
   Genes: ACADM or ACADS

596. Beta Oxidation of Fatty Acid (No1)
   1.4468e-05 prot_P11310 [extracellular] + pmet_FAOXC18480m [mitochondria] -> 5 acetyl-CoA [mitochondria] + FADH2 [mitochondria] + 5 H+ [mitochondria] + 5 NADH [mitochondria] + octanoyl-CoA [mitochondria]
   Genes: ACADM

597. Beta Oxidation of Fatty Acid (No2)
   6.825e-06 prot_P16219 [extracellular] + pmet_FAOXC18480m [mitochondria] -> 5 acetyl-CoA [mitochondria] + FADH2 [mitochondria] + 5 H+ [mitochondria] + 5 NADH [mitochondria] + octanoyl-CoA [mitochondria]
   Genes: ACADS

598. Fatty Acid Beta Oxidation (C18:4->C16:4), Mitochondrial (No1)
   (6Z,9Z,12Z,15Z)-octadecatetraenoyl-CoA [mitochondria] + CoA [mitochondria] + FAD [mitochondria] + H2O [mitochondria] + NAD+ [mitochondria] + 6.825e-06 prot_P49748 [extracellular] + 6.825e-06 prot_P40939 [extracellular] + 6.825e-06 prot_P55084 [extracellular] -> acetyl-CoA [mitochondria] + FADH2 [mitochondria] + H+ [mitochondria] + NADH [mitochondria] + 4,7,10,13-Hexadecatetraenoyl Coenzyme A [mitochondria]
   Genes: ACADVL and HADHA and HADHB

599. Fatty Acid Beta Oxidation (C16:4->C16:5), Mitochondrial (No1)
   FAD [mitochondria] + 4,7,10,13-Hexadecatetraenoyl Coenzyme A [mitochondria] + 6.825e-06 prot_P49748 [extracellular] -> FADH2 [mitochondria] + 2,4,7,10,13-Hexadecapentaenoyl Coenzyme A [mitochondria]
   Genes: ACADVL

600. Fatty Acid Beta Oxidation (C16:5->C16:4), Mitochondrial (No1)
   H+ [mitochondria] + NADPH [mitochondria] + 2,4,7,10,13-Hexadecapentaenoyl Coenzyme A [mitochondria] + 2.924e-05 prot_Q16698 [extracellular] -> NADP+ [mitochondria] + 3,7,10,13-Hexadecatetraenoyl Coenzyme A [mitochondria]
   Genes: DECR1

Subsystem: Fatty acid oxidation